SRR9205777.asm1 (Gibbons-Lab/2021_microbiome_course_data): Citric Acid Cycle
Organism: an organism or community that the file does not name
16 reactions and 21 genes.
The model file names no subsystems; reactions are grouped by the subsystem or pathway that their identifiers have in BiGG, VMH, KEGG or MetaCyc, so a group may be only a fragment of its pathway.

reaction | equation | compartment | EC | gene rule | PMID
AKGDb: Oxoglutarate dehydrogenase (dihydrolipoamide S-succinyltransferase) | CoA + S Succinyldihydrolipoamide => Dihydrolipoamide + Succinyl-CoA | cytosol | 2.3.1.61 | k141_27_69 | -
SUCOAS: Succinyl-CoA synthetase (ADP-forming) | ATP + CoA + Succinate <=> ADP + Phosphate + Succinyl-CoA | cytosol | 6.2.1.5 | k141_78_22 or (k141_16_71 and k141_16_72) | -
FRD | FADH2 + Fumarate => FAD + Succinate | cytosol | 1.3.5.1 | k141_78_28 | -
FRD2: Fumarate reductase | Fumarate + Menaquinol 8 => Menaquinone 8 + Succinate | cytosol | - | k141_78_28 | -
FRD3: Fumarate reductase | 2-Demethylmenaquinol 8 + Fumarate => 2-Demethylmenaquinone 8 + Succinate | cytosol | 1.3.99.1 | k141_78_28 | -
FUM: Fumarase | Fumarate + H2O <=> L-Malate | cytosol | 4.2.1.2 | k141_75_78 or k141_81_129 | -
MDH: Malate dehydrogenase | L-Malate + NAD+ <=> H+ + NADH + Oxaloacetate | cytosol | 1.1.1.299, 1.1.1.37 | k141_86_35 | -
CS: Citrate synthase | Acetyl-CoA + H2O + Oxaloacetate => Citrate + CoA + H+ | cytosol | 2.3.3.1, 2.3.3.16, 2.3.3.3 | k141_35_12 | -
ACONT: Aconitate hydratase | Citrate <=> Isocitrate | cytosol | 4.2.1.3 | k141_35_10 or (k141_50_3 and k141_50_4) | -
ACONTb: Aconitase (half-reaction B, Isocitrate hydro-lyase) | Cis-Aconitate + H2O <=> Isocitrate | cytosol | 4.2.1.3 | k141_35_10 | -
ICDHyr: Isocitrate dehydrogenase (NADP) | Isocitrate + NADP+ <=> 2-Oxoglutarate + CO2 + NADPH | cytosol | 1.1.1.42 | k141_35_11 | -
AKGDH: 2-Oxogluterate dehydrogenase | 2-Oxoglutarate + CoA + NAD+ => CO2 + NADH + Succinyl-CoA | cytosol | 1.2.1.52, 1.2.4.2, 1.8.1.4, 2.3.1.61 | k141_25_186 or k141_78_26 or (k141_27_67 and k141_27_69) or (k141_27_69 and k141_78_26) | -
KGD2: MNXR84838 | 2-Oxoglutarate + CoA + 2 Oxidized ferredoxin => CO2 + 2 Reduced ferredoxin + H+ + Succinyl-CoA | cytosol | - | k141_81_35 and k141_81_36 | -
OXGDC: 2 oxoglutarate decarboxylase | 2-Oxoglutarate + H+ => CO2 + Succinic semialdehyde | cytosol | 4.1.1.71 | k141_55_67 or k141_65_69 | -
ACONTa: Aconitase (half-reaction A, Citrate hydro-lyase) | Citrate <=> Cis-Aconitate + H2O | cytosol | 4.2.1.3 | k141_35_10 | -
SUCD1: Succinate dehydrogenase | FADH2 + Fumarate => FAD + Succinate | cytosol | 1.3.5.1 | k141_39_17 or k141_78_28 | -